Pathway: Ubiquinone and other terpenoid-quinone biosynthesis - Calothrix sp. NIES-3974
KEGG pathway cals00130
Organism: Calothrix sp. NIES-3974 (Prokaryotes > Bacteria > Cyanobacteriota > Calothrix)
Projected from a reference pathway through KEGG orthologs, so not all of it need apply to this organism.
Class: Metabolism > Metabolism of cofactors and vitamins

[Tocopherol/tocotorienol biosynthesis, homogentisate + phytyl/geranylgeranyl-PP => tocopherol/tocotorienol (module M00112, complete in this genome)]
Step 1: Phytyl diphosphate + Homogentisate => 2-Methyl-6-phytylquinol. Phytyl diphosphate + Homogentisate <=> 2-Methyl-6-phytylquinol + Diphosphate + CO2 (R07500, EC 2.5.1.115). Catalysed by homogentisate phytyltransferase / homogentisate geranylgeranyltransferase: NIES3974_11660.
Step 2: 2-Methyl-6-phytylquinol => 2,3-Dimethyl-5-phytylquinol. 2-Methyl-6-phytylquinol + S-Adenosyl-L-methionine <=> 2,3-Dimethyl-5-phytylquinol + S-Adenosyl-L-homocysteine (R07501, EC 2.1.1.295). Catalysed by MPBQ/MSBQ methyltransferase: NIES3974_44440.
Step 3: 2,3-Dimethyl-5-phytylquinol <=> gamma-Tocopherol (R07502, EC 5.5.1.24). Catalysed by tocopherol cyclase: NIES3974_24340.
Step 4: gamma-Tocopherol => alpha-Tocopherol. S-Adenosyl-L-methionine + gamma-Tocopherol <=> S-Adenosyl-L-homocysteine + alpha-Tocopherol (R07236, EC 2.1.1.95). Catalysed by tocopherol O-methyltransferase: NIES3974_45790.
Step 5: From the product of step 1: 2-Methyl-6-phytylquinol <=> delta-Tocopherol (R07503, EC 5.5.1.24). Catalysed by tocopherol cyclase: NIES3974_24340.
Step 6: delta-Tocopherol => beta-Tocopherol. delta-Tocopherol + S-Adenosyl-L-methionine <=> beta-Tocopherol + S-Adenosyl-L-homocysteine (R07504, EC 2.1.1.95). Catalysed by tocopherol O-methyltransferase: NIES3974_45790.
Step 7: From the substrate of step 1: Geranylgeranyl diphosphate + Homogentisate => 6-Geranylgeranyl-2-methylbenzene-1,4-diol. Geranylgeranyl diphosphate + Homogentisate <=> Diphosphate + 6-Geranylgeranyl-2-methylbenzene-1,4-diol + CO2 (R10708, EC 2.5.1.116). Catalysed by homogentisate phytyltransferase / homogentisate geranylgeranyltransferase: NIES3974_11660.
Step 8: 6-Geranylgeranyl-2-methylbenzene-1,4-diol => 6-Geranylgeranyl-2,3-dimethylbenzene-1,4-diol. S-Adenosyl-L-methionine + 6-Geranylgeranyl-2-methylbenzene-1,4-diol <=> S-Adenosyl-L-homocysteine + 6-Geranylgeranyl-2,3-dimethylbenzene-1,4-diol (R10710, EC 2.1.1.295). Catalysed by MPBQ/MSBQ methyltransferase: NIES3974_44440.
Step 9: 6-Geranylgeranyl-2,3-dimethylbenzene-1,4-diol => gamma-Tocotrienol. gamma-Tocotrienol <=> 6-Geranylgeranyl-2,3-dimethylbenzene-1,4-diol (R10624, EC 5.5.1.24). Catalysed by tocopherol cyclase: NIES3974_24340.
Step 10: gamma-Tocotrienol => alpha-Tocotrienol. S-Adenosyl-L-methionine + gamma-Tocotrienol <=> S-Adenosyl-L-homocysteine + alpha-Tocotrienol (R10491, EC 2.1.1.95). Catalysed by tocopherol O-methyltransferase: NIES3974_45790.
Step 11: From the product of step 7: 6-Geranylgeranyl-2-methylbenzene-1,4-diol => delta-Tocotrienol. delta-Tocotrienol <=> 6-Geranylgeranyl-2-methylbenzene-1,4-diol (R10623, EC 5.5.1.24). Catalysed by tocopherol cyclase: NIES3974_24340.
Step 12: delta-Tocotrienol => beta-Tocotrienol. S-Adenosyl-L-methionine + delta-Tocotrienol <=> S-Adenosyl-L-homocysteine + beta-Tocotrienol (R10492, EC 2.1.1.95). Catalysed by tocopherol O-methyltransferase: NIES3974_45790.

[Phylloquinone biosynthesis, chorismate (+ phytyl-PP) => phylloquinol (module M00932, complete in this genome)]
Step 1: Chorismate <=> Isochorismate (R01717, EC 5.4.4.2). Catalysed by menaquinone-specific isochorismate synthase: NIES3974_24770.
Step 2: Isochorismate => 2-Succinyl-5-enolpyruvyl-6-hydroxy-3-cyclohexene-1-carboxylate. Isochorismate + 2-Oxoglutarate <=> 2-Succinyl-5-enolpyruvyl-6-hydroxy-3-cyclohexene-1-carboxylate + CO2 (R08165, EC 2.2.1.9). Catalysed by 2-succinyl-5-enolpyruvyl-6-hydroxy-3-cyclohexene-1-carboxylate synthase: menD (NIES3974_00510).
Step 3: 2-Succinyl-5-enolpyruvyl-6-hydroxy-3-cyclohexene-1-carboxylate => (1R,6R)-6-Hydroxy-2-succinylcyclohexa-2,4-diene-1-carboxylate. 2-Succinyl-5-enolpyruvyl-6-hydroxy-3-cyclohexene-1-carboxylate <=> (1R,6R)-6-Hydroxy-2-succinylcyclohexa-2,4-diene-1-carboxylate + Pyruvate (R08166, EC 4.2.99.20). Catalysed by 2-succinyl-6-hydroxy-2,4-cyclohexadiene-1-carboxylate synthase: NIES3974_44890.
Step 4: (1R,6R)-6-Hydroxy-2-succinylcyclohexa-2,4-diene-1-carboxylate => 2-Succinylbenzoate. 2-Succinylbenzoate + H2O <=> (1R,6R)-6-Hydroxy-2-succinylcyclohexa-2,4-diene-1-carboxylate (R04031, EC 4.2.1.113). Catalysed by o-succinylbenzoate synthase: menC (NIES3974_29940).
Step 5: 2-Succinylbenzoate => 2-Succinylbenzoyl-CoA. ATP + 2-Succinylbenzoate + CoA <=> AMP + Diphosphate + 2-Succinylbenzoyl-CoA (R04030, EC 6.2.1.26). Catalysed by o-succinylbenzoate---CoA ligase: NIES3974_29930.
Step 6: 2-Succinylbenzoyl-CoA <=> 1,4-Dihydroxy-2-naphthoyl-CoA. 2-Succinylbenzoyl-CoA <=> 1,4-Dihydroxy-2-naphthoyl-CoA + H2O (R07263, EC 4.1.3.36). Catalysed by naphthoate synthase: menB (NIES3974_02570).
Step 7: 1,4-Dihydroxy-2-naphthoyl-CoA => 1,4-Dihydroxy-2-naphthoate. 1,4-Dihydroxy-2-naphthoyl-CoA + H2O <=> 1,4-Dihydroxy-2-naphthoate + CoA (R07262, EC 3.1.2.28). Catalysed by 1,4-dihydroxy-2-naphthoyl-CoA hydrolase: NIES3974_11160.
Step 8: 1,4-Dihydroxy-2-naphthoate => 2-Carboxy-1,4-naphthoquinone. Reaction R12254. No gene is listed for this step.
Step 9: 2-Carboxy-1,4-naphthoquinone + Phytyl diphosphate => 2-Phytyl-1,4-naphthoquinone. Phytyl diphosphate + 2-Carboxy-1,4-naphthoquinone <=> 2-Phytyl-1,4-naphthoquinone + Diphosphate + CO2 (R12255, EC 2.5.1.130). Catalysed by 2-carboxy-1,4-naphthoquinone phytyltransferase: menA (NIES3974_24760).
Step 10: 2-Phytyl-1,4-naphthoquinone => Demethylphylloquinol. 2-Phytyl-1,4-naphthoquinone + NADPH + H+ <=> Demethylphylloquinol + NADP+ (R11061, EC 1.6.5.12). Catalysed by demethylphylloquinone reductase: NIES3974_46320.
Step 11: Demethylphylloquinol => Phylloquinol. Demethylphylloquinol + S-Adenosyl-L-methionine <=> Phylloquinol + S-Adenosyl-L-homocysteine (R04994, EC 2.1.1.329). Catalysed by demethylphylloquinol methyltransferase: ubiE (NIES3974_25770).

[Further reactions]
4-Hydroxybenzoate + all-trans-Polyprenyl diphosphate => 4-Hydroxy-3-polyprenylbenzoate. all-trans-Polyprenyl diphosphate + 4-Hydroxybenzoate <=> 4-Hydroxy-3-polyprenylbenzoate + Diphosphate (R05000, EC 2.5.1.39). Catalysed by 4-hydroxybenzoate polyprenyltransferase: NIES3974_00050.
Chorismate <=> 4-Hydroxybenzoate. 4-Hydroxybenzoate + Pyruvate <=> Chorismate (R01302, EC 4.1.3.40). Catalysed by chorismate lyase: NIES3974_11860.
4-Hydroxy-3-polyprenylbenzoate => 2-Polyprenylphenol. 2-Polyprenylphenol + CO2 <=> 4-Hydroxy-3-polyprenylbenzoate (R04985, EC 4.1.1.98). Catalysed by 4-hydroxy-3-polyprenylbenzoate decarboxylase: NIES3974_45240; flavin prenyltransferase: NIES3974_31570.
2-Polyprenyl-6-methoxyphenol => 2-Methoxy-6-all-trans-polyprenyl-1,4-benzoquinol. 2-Polyprenyl-6-methoxyphenol + Oxygen <=> 2-Methoxy-6-all-trans-polyprenyl-1,4-benzoquinol + H2O (R12658, EC 1.14.13.-). Catalysed by 2-octaprenyl-6-methoxyphenol hydroxylase: NIES3974_37830.
2-Methyl-6-solanyl-1,4-benzoquinol => Plastoquinol-9. S-Adenosyl-L-methionine + 2-Methyl-6-solanyl-1,4-benzoquinol <=> S-Adenosyl-L-homocysteine + Plastoquinol-9 (R10709, EC 2.1.1.295). Catalysed by MPBQ/MSBQ methyltransferase: NIES3974_44440.
Phylloquinone => Phylloquinol. Phylloquinone + NADH + H+ <=> Phylloquinol + NAD+ (R03816, EC 1.6.5.2). Catalysed by NAD(P)H dehydrogenase (quinone): NIES3974_02080.
Menaquinone => Menaquinol. Menaquinone + H+ + NADH <=> Menaquinol + NAD+ (R02964, EC 1.6.5.2). Catalysed by NAD(P)H dehydrogenase (quinone): NIES3974_02080.
3-(4-Hydroxyphenyl)pyruvate => Homogentisate. 3-(4-Hydroxyphenyl)pyruvate + Oxygen <=> Homogentisate + CO2 (R02521, EC 1.13.11.27). Catalysed by 4-hydroxyphenylpyruvate dioxygenase: NIES3974_39420.
2-Polyprenyl-6-methoxyphenol + Oxygen <=> 2-Polyprenyl-6-methoxy-1,4-benzoquinone + H2O (R08773, EC 1.14.13.-). Catalysed by 2-octaprenyl-6-methoxyphenol hydroxylase: NIES3974_37830.

[Modules complete in this genome]
Tocopherol/tocotorienol biosynthesis, homogentisate + phytyl/geranylgeranyl-PP => tocopherol/tocotorienol (M00112)
Phylloquinone biosynthesis, chorismate (+ phytyl-PP) => phylloquinol (M00932)
